Model Exported from COBRA Toolbox (emilpaulitz/PCM): Reactions with no subsystem (part 1 of 2)
Organism: an organism or community that the file does not name
238 reactions and 406 genes.

1. (S)-malate:NADP+ oxidoreductase, EC 1.1.1.82
   Nicotinamide adenine dinucleotide phosphate + Malate <-> Nicotinamide adenine dinucleotide phosphate - reduced + Oxaloacetate + H+, proton  (chloroplast)
   Genes: ATSah_0_5G56550

2. phosphate:oxaloacetate carboxy-lyase (adding phosphate;phosphoenolpyruvate-forming), EC 4.1.1.31
   Orthophosphate + Oxaloacetate + H+, proton -> H2O, water + CO2, carbon dioxide + Phosphoenolpyruvate  (chloroplast)
   Note: Imported from aragem model, gpr from Uniprot

3. D-Fructose-1,6-bisphosphate 1-phosphohydrolase, EC 3.1.3.11
   H2O, water + Fructose 1,6-bisphosphate -> Orthophosphate + 2 H+, proton + D-Fructose 6-phosphate  (chloroplast)
   Genes: ATSah_0_3G49330

4. glutathione:NAD+ oxidoreductase, EC 1.8.1.7
   Nicotinamide adenine dinucleotide + 2 Glutathione <-> Nicotinamide adenine dinucleotide - reduced + H+, proton + Glutathione disulfide  (chloroplast)
   Genes: ATSah_0_3G49890

5. glutathione:NADP+ oxidoreductase, EC 1.8.1.7
   Nicotinamide adenine dinucleotide phosphate - reduced + H+, proton + Glutathione disulfide -> Nicotinamide adenine dinucleotide phosphate + 2 Glutathione  (chloroplast)
   Genes: ATSah_0_3G49890

6. APS reductase, EC 1.8.4.9
   2 Glutathione + Adenosine 5-phosphosulfate -> Adenosine 5-monophosphate + 2 H+, proton + Sulfite + Glutathione disulfide  (chloroplast)
   Genes: ATSah_0_1G54900 or ATSah_0_4G15470 or ATSah_0_4G30070

7. ATP:AMP phosphotransferase, EC 2.7.4.3
   Adenosine 5-triphosphate + Adenosine 5-monophosphate <-> 2 Adenosine 5-diphosphate  (chloroplast)
   Genes: ATSah_0_5G35310

8. ATP:IDP phosphotransferase, EC 2.7.4.6
   Adenosine 5-triphosphate + H+, proton + IDP <-> Adenosine 5-diphosphate + ITP  (chloroplast)
   Genes: ATSah_0_5G61460

9. ATP:carbamate phosphotransferase, EC 6.3.5.5
   Adenosine 5-triphosphate + Carbamate <-> Adenosine 5-diphosphate + H+, proton + Carbamoyl phosphate  (chloroplast)
   Genes: ATSah_0_1G36610 or ATSah_0_3G36630

10. ATP:3-phospho-D-glycerate 1-phosphotransferase, EC 2.7.2.3
   Adenosine 5-triphosphate + 3-Phosphoglycerate <-> Adenosine 5-diphosphate + 3-Phospho-D-glyceroyl phosphate  (chloroplast)
   Genes: ATSah_0_1G50630 or ATSah_0_3G21620

11. ATP:UMP phosphotransferase, EC 2.7.4.14, 2.7.4.22
   Adenosine 5-triphosphate + Uridine 5-phosphate <-> Adenosine 5-diphosphate + Uridine diphosphate  (chloroplast)
   Genes: At3g18680

12. ATP:dTDP phosphotransferase, EC 2.7.4.6
   Adenosine 5-triphosphate + H+, proton + dTDP <-> Adenosine 5-diphosphate + dTTP  (chloroplast)
   Genes: At4g11010 or At5g63310 or At4g23900

13. ATP:dCDP phosphotransferase, EC 2.7.4.6
   Adenosine 5-triphosphate + H+, proton + dCDP <-> Adenosine 5-diphosphate + dCTP  (chloroplast)
   Genes: At4g11010 or At5g63310 or At4g23900

14. ATP:dUDP phosphotransferase, EC 2.7.4.6
   Adenosine 5-triphosphate + dUDP <-> Adenosine 5-diphosphate + dUTP  (chloroplast)
   Genes: At4g11010 or At5g63310 or At4g23900

15. ATP:GMP phosphotransferase, EC 2.7.4.8
   Adenosine 5-triphosphate + GMP <-> Adenosine 5-diphosphate + Guanosine diphosphate + 2 H+, proton  (chloroplast)
   Genes: At3g06200
   Note: Imported from aragem model, gpr from Uniprot

16. ATP:CMP phosphotransferase, EC 2.7.4.14, 2.7.4.25
   Adenosine 5-triphosphate + Cytidine 5-monophosphate <-> Adenosine 5-diphosphate + CDP  (chloroplast)
   Genes: A0A699GDF5
   Note: Imported from aragem model, gpr from Uniprot

17. ADP-glucose:D-fructose 2-alpha-D-glucosyltransferase, EC 2.4.1.13
   Adenosine 5-diphosphate + H+, proton + Sucrose <-> ADP-Glucose + D-Fructose  (chloroplast)
   Genes: At5g49190
   Note: Evidence and GPR from Uniprot or BRENDA

18. 2'-deoxyadenosine 5'-diphosphate:oxidized-thioredoxin 2'-oxidoreductase, EC 1.17.4.1
   Adenosine 5-diphosphate + Thioredoxin -> H2O, water + dADP + Thioredoxin disulfide  (chloroplast)
   Note: Evidence and GPR from Uniprot or BRENDA

19. IMP 1,2-hydrolase (decyclizing), EC 3.5.4.10
   H2O, water + Inosine 5-Monophosphate <-> 5-Formamidoimidazole-4-carboxamide ribotide  (chloroplast)
   Genes: ATSah_0_2G35280

20. Phosphoenolpyruvate:D-erythrose-4-phosphate C-(1-carboxyvinyl)transferase (phosphate hydrolysing, 2-carboxy-2-oxoethyl-forming), EC 2.5.1.54
   H2O, water + Phosphoenolpyruvate + Erythrose 4-phosphate <-> Orthophosphate + 3-Deoxy-D-arabino-heptulosonate-7-phosphate  (chloroplast)
   Genes: ATSah_0_1G30700 or ATSah_0_4G41800 or ATSah_0_4G48110

21. 2-Dehydro-3-deoxy-D-arabino-heptonate 7-phosphate phosphate-lyase (cyclyzing), EC 4.2.3.4
   3-Deoxy-D-arabino-heptulosonate-7-phosphate -> Orthophosphate + 3-Dehydroquinate  (chloroplast)
   Genes: ATSah_0_5G64330

22. 3-dehydroquinate hydro-lyase, EC 4.2.1.10
   3-Dehydroquinate <-> H2O, water + 3-Dehydroshikimate  (chloroplast)
   Genes: ATSah_0_3G15620

23. Sedoheptulose 1,7-bisphosphate 1-phosphohydrolase, EC 3.1.3.11, 3.1.3.37
   H2O, water + Sedoheptulose 1,7-bisphosphate -> Orthophosphate + Sedoheptulose 7-phosphate  (chloroplast)
   Genes: ATSah_0_3G51010

24. ATP:Sedoheptulose 7-phosphate 1-phosphotransferase, EC 2.7.1.11
   Adenosine 5-triphosphate + Sedoheptulose 7-phosphate -> Adenosine 5-diphosphate + H+, proton + Sedoheptulose 1,7-bisphosphate  (chloroplast)
   Genes: ATSah_0_2G23520 or ATSah_0_5G59770

25. ADP:D-ribose-5-phosphate adenylyltransferase, EC 2.7.7.35
   Adenosine 5-diphosphate + 3 H+, proton + D-Ribose 5-phosphate -> Orthophosphate + ADP-ribose  (chloroplast)
   Genes: unknown gene
   Note: Evidence and GPR from Uniprot or BRENDA

26. ADP-ribose ribophosphohydrolase, EC 3.6.1.13, 3.6.1.21, 3.6.1.53
   H2O, water + ADP-ribose -> Adenosine 5-monophosphate + 4 H+, proton + D-Ribose 5-phosphate  (chloroplast)
   Genes: At2g42070 or At4g11980
   Note: Imported from aragem model, gpr from Uniprot

27. AMP:diphosphate phospho-D-ribosyltransferase, EC 2.4.2.7
   Diphosphate, Pyrophosphate + Adenosine 5-monophosphate <-> 5-Phosphoribosyl 1-pyrophosphate + Adenine  (chloroplast)
   Genes: At1g27450

28. 1-(5-phospho-D-ribosyl)-ATP:diphosphate phospho-alpha-D-ribosyl-transferase, EC 2.4.2.17
   Diphosphate, Pyrophosphate + 1-(5-Phospho-D-ribosyl)-ATP <-> Adenosine 5-triphosphate + 6 H+, proton + 5-Phosphoribosyl 1-pyrophosphate  (chloroplast)
   Genes: ATSah_0_1G18630

29. ATP:UDP phosphotransferase, EC 2.7.4.6
   Adenosine 5-triphosphate + Uridine diphosphate -> Adenosine 5-diphosphate + Uridine triphosphate  (chloroplast)
   Genes: ATSah_0_5G61460

30. UTP:D-fructose-6-phosphate 1-phosphotransferase, EC 2.7.1.11
   Uridine triphosphate + H+, proton + D-Fructose 6-phosphate -> Uridine diphosphate + Fructose 1,6-bisphosphate  (chloroplast)
   Genes: ATSah_0_2G23520 or ATSah_0_5G59770

31. UTP:pyruvate 2-O-phosphotransferase, EC 2.7.1.40
   Uridine diphosphate + Phosphoenolpyruvate + H+, proton -> Pyruvate + Uridine triphosphate  (chloroplast)
   Genes: (ATSah_0_1G38900 and ATSah_0_3G32110) or (ATSah_0_3G32110 and ATSah_0_5G51280)

32. pyruvate:[dihydrolipoyllysine-residue acetyltransferase]-lipoyllysine 2-oxidoreductase (decarboxylating, acceptor-acetylating), EC 1.2.4.1
   Pyruvate + H+, proton + (R)-N6-lipoyl-L-lysyl-[protein] -> CO2, carbon dioxide + (R)-N6-(S8-acetyldihydrolipoyl)-L-lysine residue  (chloroplast)
   Genes: ATSah_0_1G10090 or ATSah_0_1G36840 or ATSah_0_2G34860

33. 1-(5-phospho-D-ribosyl)-5-amino-4-imidazolecarboxylate carboxy-lyase, EC 4.1.1.21
   H+, proton + 5-amino-1-(5-phosphonato-D-ribosyl)imidazolium-4-carboxylate <-> CO2, carbon dioxide + 5-Aminoimidazole ribonucleotide  (chloroplast)
   Genes: ATSah_0_2G37860

34. carbonate hydro-lyase (carbon-dioxide-forming), EC 4.2.1.1
   H+, proton + Bicarbonate <-> H2O, water + CO2, carbon dioxide  (chloroplast)
   Genes: ATSah_0_3G10580

35. L-histidinol-phosphate phosphohydrolase, EC 3.1.3.15
   H2O, water + L-Histidinol phosphate -> Orthophosphate + 2 H+, proton + L-histidinol  (chloroplast)

36. GTP:pyruvate 2-O-phosphotransferase, EC 2.7.1.40
   Guanosine diphosphate + Phosphoenolpyruvate + H+, proton -> Pyruvate + Guanosine triphosphate  (chloroplast)
   Genes: (ATSah_0_1G38900 and ATSah_0_3G32110) or (ATSah_0_3G32110 and ATSah_0_5G51280)

37. 2-Acetolactate pyruvate-lyase (carboxylating), EC 2.2.1.6
   ThPP, Thiamine pyrophosphate + 2-Acetolactate <-> Pyruvate + 2-(alpha-Hydroxyethyl)thiamine diphosphate  (chloroplast)
   Genes: ATSah_0_3G44010

38. AL synthase, EC 2.2.1.6, 1.2.4.1
   Pyruvate + ThPP, Thiamine pyrophosphate + H+, proton -> CO2, carbon dioxide + 2-(alpha-Hydroxyethyl)thiamine diphosphate  (chloroplast)
   Genes: ATSah_0_3G44010

39. (S)-2-Aceto-2-hydroxybutanoate pyruvate-lyase (carboxylating), EC 2.2.1.6
   H+, proton + 2-Oxobutanoate + 2-(alpha-Hydroxyethyl)thiamine diphosphate <-> ThPP, Thiamine pyrophosphate + (S)-2-Aceto-2-hydroxybutanoate  (chloroplast)
   Genes: ATSah_0_3G44010

40. RuBisCO, EC 4.1.1.39
   H2O, water + CO2, carbon dioxide + Ribulose 1,5-bisphosphate -> 2 H+, proton + 2 3-Phosphoglycerate + rubisco carboxylation/oxygenation constraint  (chloroplast)
   Genes: ((ATSah_0_CG10300 or ATSah_0_CG10740 or ATSah_0_CG10820 or ATSah_0_CG10840) and (ATSah_0_1G59540 or ATSah_0_5G37600 or ATSah_0_5G37610)) or ((ATSah_0_CG10300 or ATSah_0_CG10740 or ATSah_0_CG10820 or ATSah_0_CG10840) and (ATSah_0_1G59540 or ATSah_0_5G37600 or ATSah_0_5G37610)) or ((ATSah_0_CG10300 or ATSah_0_CG10740 or ATSah_0_CG10820 or ATSah_0_CG10840) and (ATSah_0_1G59540 or ATSah_0_5G37600 or ATSah_0_5G37610)) or ((ATSah_0_CG10300 or ATSah_0_CG10740 or ATSah_0_CG10820 or ATSah_0_CG10840) and (ATSah_0_1G59540 or ATSah_0_5G37600 or ATSah_0_5G37610))

41. CTP:pyruvate 2-O-phosphotransferase, EC 2.7.1.40
   Phosphoenolpyruvate + H+, proton + CDP -> Pyruvate + Cytidine triphosphate  (chloroplast)
   Genes: (ATSah_0_1G38900 and ATSah_0_3G32110) or (ATSah_0_3G32110 and ATSah_0_5G51280)

42. Tetrahydrodipicolinate synthase, EC 4.3.3.7
   Pyruvate + Aspartate 4-semialdehyde -> H2O, water + H+, proton + (2S,4S)-4-Hydroxy-2,3,4,5-tetrahydrodipicolinate  (chloroplast)
   Genes: ATSah_0_2G45580

43. Phosphoribosyl-ATP pyrophosphohydrolase, EC 3.6.1.31
   H2O, water + 1-(5-Phospho-D-ribosyl)-ATP -> Diphosphate, Pyrophosphate + 3 H+, proton + Phosphoribosyl-AMP  (chloroplast)

44. inorganic PPiase, EC 3.6.1.1
   H2O, water + Diphosphate, Pyrophosphate -> 2 Orthophosphate + H+, proton  (chloroplast)
   Genes: ATSah_0_5G17960

45. ITP:pyruvate 2-O-phosphotransferase, EC 2.7.1.40
   Phosphoenolpyruvate + 2 H+, proton + IDP -> Pyruvate + ITP  (chloroplast)
   Genes: (ATSah_0_1G38900 and ATSah_0_3G32110) or (ATSah_0_3G32110 and ATSah_0_5G51280)

46. 1-deoxy-D-xylulose-5-phosphate_synthase, EC 2.2.1.7
   Pyruvate + H+, proton + Glyceraldehyde 3-phosphate -> CO2, carbon dioxide + 1-Deoxy-D-xylulose_5-phosphate  (chloroplast)
   Genes: ATSah_0_3G30710 or ATSah_0_4G23620

47. 1-deoxy-D-xylulose-5-phosphate_isomeroreductase, EC 1.1.1.267
   Nicotinamide adenine dinucleotide phosphate + 2-C-Methyl-D-erythritol_4-phosphate <-> Nicotinamide adenine dinucleotide phosphate - reduced + H+, proton + 1-Deoxy-D-xylulose_5-phosphate  (chloroplast)
   Genes: ATSah_0_5G60930

48. CTP:D-fructose-6-phosphate 1-phosphotransferase, EC 2.7.1.11
   Cytidine triphosphate + H+, proton + D-Fructose 6-phosphate -> CDP + Fructose 1,6-bisphosphate  (chloroplast)
   Genes: ATSah_0_2G23520 or ATSah_0_5G59770

49. ATP:CDP phosphotransferase, EC 2.7.4.6
   Adenosine 5-triphosphate + CDP -> Adenosine 5-diphosphate + Cytidine triphosphate  (chloroplast)
   Genes: ATSah_0_5G61460

50. 2-C-methyl-D-erythritol 4-phosphate cytidylyltransferase, EC 2.7.7.60
   Cytidine triphosphate + H+, proton + 2-C-Methyl-D-erythritol_4-phosphate <-> Diphosphate, Pyrophosphate + 4-Cytidine_5-diphospho-2-C-methyl-D-erythritol  (chloroplast)
   Genes: ATSah_0_2G12830

51. geranylgeranyl pyrophosphate synthetase d0, EC 2.5.1.29
   [PR0101] Isopentenyl_diphosphate + [PR010301] trans_trans-Farnesyl_diphosphate <-> Diphosphate, Pyrophosphate + Geranylgeranyl_diphosphate  (chloroplast)
   Genes: At1g17050 or At1g78510 or ATSah_0_4G45000 or ATSah_0_3G23600 or ATSah_0_3G23630 or ATSah_0_3G23650 or ATSah_0_3G38140 or ATSah_0_3G38750 or ATSah_0_3G23600 or ATSah_0_3G23630 or ATSah_0_3G23650 or ATSah_0_3G38140 or ATSah_0_3G38750 or ATSah_0_3G23600 or ATSah_0_3G23630 or ATSah_0_3G23650 or ATSah_0_3G38140 or ATSah_0_3G38750 or ATSah_0_3G23600 or ATSah_0_3G23630 or ATSah_0_3G23650 or ATSah_0_3G38140 or ATSah_0_3G38750 or ATSah_0_3G23600 or ATSah_0_3G23630 or ATSah_0_3G23650 or ATSah_0_3G38140 or ATSah_0_3G38750 or ATSah_0_4G45000 or (ATSah_0_4G46590 and ATSah_0_4G45000)

52. rxn12008, EC 2.5.1.-
   Diphosphate, Pyrophosphate + all-trans-Octaprenyl diphosphate -> [PR0101] Isopentenyl_diphosphate + all-trans-Heptaprenyl diphosphate  (chloroplast)
   Genes: At4g36810 or At1g78510 or At3g14530 or At2g18620 or At3g29430 or At3g14550 or At1g22940 or At3g14510 or At3g32040
   Note: Imported from aragem model, gpr from Uniprot

53. isopentenyl-diphosphate Delta3-Delta2-isomerase, EC 5.3.3.2
   [PR0101] Isopentenyl_diphosphate <-> Dimethylallyl_diphosphate  (chloroplast)
   Genes: ATSah_0_3G11860 or ATSah_0_5G24080

54. dimethylallyltranstransferase_d0, EC 2.5.1.1
   [PR0101] Isopentenyl_diphosphate + Dimethylallyl_diphosphate -> Diphosphate, Pyrophosphate + Geranyl_diphosphate  (chloroplast)

55. UMP:diphosphate phospho-alpha-D-ribosyltransferase, EC 2.4.2.9
   Diphosphate, Pyrophosphate + Uridine 5-phosphate <-> Uracil + 5-Phosphoribosyl 1-pyrophosphate  (chloroplast)
   Genes: At3g53900

56. quinolinic acid phosphoribosyltransferase, EC 2.4.2.19
   2 H+, proton + 5-Phosphoribosyl 1-pyrophosphate + quinolinate -> CO2, carbon dioxide + Diphosphate, Pyrophosphate + Nicotinic acid ribonucleotide  (chloroplast)

57. guanosine-3',5'-bis(diphosphate) 3'-diphosphohydrolase, EC 3.1.7.2
   H2O, water + Guanosine 3',5'-bis(diphosphate) <-> Diphosphate, Pyrophosphate + Guanosine diphosphate + H+, proton  (chloroplast)
   Genes: GRMZM2G086714_T01.CDS or GRMZM2G106931_T01.CDS
   Note: Evidence and GPR from Uniprot or BRENDA

58. R12638, EC 2.5.1.142, 2.5.1.92
   [PR0101] Isopentenyl_diphosphate + Neryl diphosphate <-> Diphosphate, Pyrophosphate + 2-cis,6-cis-Farnesyl diphosphate  (chloroplast)
   Genes: K7WQ45

59. R12639, EC 2.5.1.142
   [PR0101] Isopentenyl_diphosphate + 2-cis,6-cis-Farnesyl diphosphate <-> Diphosphate, Pyrophosphate + Nerylneryl diphosphate  (chloroplast)
   Genes: K7WQ45

60. D-glyceraldehyde-3-phosphate:NAD+ oxidoreductase (phosphorylating), EC 1.2.1.12, 1.2.1.59
   Nicotinamide adenine dinucleotide + Orthophosphate + Glyceraldehyde 3-phosphate <-> Nicotinamide adenine dinucleotide - reduced + H+, proton + 3-Phospho-D-glyceroyl phosphate  (chloroplast)
   Genes: ATSah_0_1G25000 or ATSah_0_1G71350

61. D-glyceraldehyde-3-phosphate:NADP+ oxidoreductase (phosphorylating), EC 1.2.1.13, 1.2.1.59
   Nicotinamide adenine dinucleotide phosphate - reduced + H+, proton + 3-Phospho-D-glyceroyl phosphate -> Nicotinamide adenine dinucleotide phosphate + Orthophosphate + Glyceraldehyde 3-phosphate  (chloroplast)
   Genes: ((ATSah_0_1G21740 or ATSah_0_3G35530) and (ATSah_0_1G41910 or ATSah_0_3G35530)) or ((ATSah_0_1G41910 or ATSah_0_3G35530) and (ATSah_0_1G21740 or ATSah_0_3G35530))

62. D-Fructose 6-phosphate:D-glyceraldehyde-3-phosphate glycolaldehyde transferase, EC 2.2.1.1
   D-Fructose 6-phosphate + Glyceraldehyde 3-phosphate <-> 2 H+, proton + Xylulose 5-phosphate + Erythrose 4-phosphate  (chloroplast)
   Genes: ATSah_0_2G45450 or ATSah_0_3G55630

63. D-fructose-1,6-bisphosphate D-glyceraldehyde-3-phosphate-lyase (glycerone-phosphate-forming), EC 4.1.2.13
   Fructose 1,6-bisphosphate <-> 4 H+, proton + Dihydroxyacetone phosphate + Glyceraldehyde 3-phosphate  (chloroplast)
   Genes: ATSah_0_2G11560 or ATSah_0_2G22560 or ATSah_0_4G47090

64. dATP:pyruvate 2-O-phosphotransferase, EC 2.7.1.40
   Phosphoenolpyruvate + H+, proton + dADP -> Pyruvate + dATP  (chloroplast)
   Genes: (ATSah_0_1G38900 and ATSah_0_3G32110) or (ATSah_0_3G32110 and ATSah_0_5G51280)

65. D-alanine:2-oxoglutarate aminotransferase, EC 2.6.1.21
   alpha-Ketoglutarate, 2-Oxoglutarate + H+, proton + D-Alanine <-> Pyruvate + D-Glutamate  (chloroplast)
   Genes: At5g57850
   Note: Imported from aragem model, gpr from Uniprot

66. pyruvate:carbon-dioxide ligase (ADP-forming), EC 6.4.1.1
   Adenosine 5-triphosphate + Pyruvate + Bicarbonate -> Adenosine 5-diphosphate + Orthophosphate + Oxaloacetate + H+, proton  (chloroplast)
   Genes: Potri.010G183200 or Potri.008G074100
   Note: Evidence and GPR from Uniprot or BRENDA

67. geranylgeranyl reductase, EC 1.3.1.83
   3 Nicotinamide adenine dinucleotide phosphate - reduced + 3 H+, proton + Geranylgeranyl_diphosphate -> 3 Nicotinamide adenine dinucleotide phosphate + [PR010401] Phytyl_diphosphate  (chloroplast)
   Genes: ATSah_0_1G66560

68. shikimate:NADP+ 3-oxidoreductase, EC 1.1.1.25, 1.1.1.282
   Nicotinamide adenine dinucleotide phosphate - reduced + H+, proton + 3-Dehydroshikimate -> Nicotinamide adenine dinucleotide phosphate + Shikimate  (chloroplast)
   Genes: ATSah_0_3G15620

69. SA kinase, EC 2.7.1.71
   Adenosine 5-triphosphate + Shikimate -> Adenosine 5-diphosphate + H+, proton + Shikimate 3-phosphate  (chloroplast)

70. 5-Amino-2-oxopentanoate:2-oxoglutarate aminotransferase, EC 2.6.1.9
   alpha-Ketoglutarate, 2-Oxoglutarate + H+, proton + L-Histidinol phosphate <-> Glutamate + 3-(Imidazol-4-yl)-2-oxopropyl phosphate  (chloroplast)
   Genes: ATSah_0_1G64040 or ATSah_0_5G18640

71. L-glutamate:L-cysteine gamma-ligase (ADP-forming), EC 6.3.2.2
   Adenosine 5-triphosphate + Glutamate + Cysteine -> Adenosine 5-diphosphate + Orthophosphate + gamma-L-Glutamyl-L-cysteine  (chloroplast)
   Genes: ATSah_0_4G31340

72. gamma-L-glutamyl-L-cysteine:glycine ligase (ADP-forming), EC 6.3.2.3
   Adenosine 5-triphosphate + Glycine + gamma-L-Glutamyl-L-cysteine -> Adenosine 5-diphosphate + Orthophosphate + Glutathione + 2 H+, proton  (chloroplast)
   Genes: At5g27380
   Note: Imported from aragem model, gpr from Uniprot

73. glutathione:hydrogen-peroxide oxidoreductase, EC 1.11.1.9
   Hydrogen peroxide + 2 Glutathione -> 2 H2O, water + Glutathione disulfide  (chloroplast)
   Genes: At4g31870
   Note: Imported from aragem model, gpr from Uniprot

74. 1-(5-phospho-D-ribosyl)-AMP 1,6-hydrolase, EC 3.5.4.19
   H2O, water + Phosphoribosyl-AMP -> 5-(5-Phospho-D-ribosylaminoformimino)-1-(5-phosphoribosyl)-imidazole-4-carboxamide  (chloroplast)

75. N-(5'-phospho-D-ribosylformimino)-5-amino-1- (5''-phospho-D-ribosyl)-4-imidazolecarboxamide ketol-isomerase;, EC 5.3.1.16
   5-(5-Phospho-D-ribosylaminoformimino)-1-(5-phosphoribosyl)-imidazole-4-carboxamide -> N-(5'-Phospho-D-1'-ribulosylformimino)-5-amino-1-(5''-phospho-D-ribosyl)-4-imidazolecarboxamide  (chloroplast)

76. 5-[(5-phospho-1-deoxy-D-ribulos-1-ylamino)methylideneamino]-1-(5-phospho-beta-D-ribosyl)imidazole-4-carboxamide D-erythro-1-(imidazol-4-yl)glycerol 3-phosphate-lyase (L-glutamine-hydrolysing; 5-amino-1-(5-phospho-beta-D-ribosyl)imidazole-4-carboxamide-forming), EC 4.3.2.10
   Glutamine + N-(5'-Phospho-D-1'-ribulosylformimino)-5-amino-1-(5''-phospho-D-ribosyl)-4-imidazolecarboxamide -> Glutamate + 3 H+, proton + D-erythro-1-(Imidazol-4-yl)glycerol 3-phosphate + 5-amino-1-(5-phospho-D-ribosyl)imidazole-4-carboxamide  (chloroplast)
   Genes: ATSah_0_4G35190

77. Gln synthetase, EC 6.3.1.2
   Adenosine 5-triphosphate + Ammonia + Glutamate -> Adenosine 5-diphosphate + Orthophosphate + Glutamine + H+, proton  (chloroplast)
   Genes: ATSah_0_5G35610

78. xanthosine-5'-phosphate:L-glutamine amido-ligase (AMP-forming), EC 6.3.5.2
   H2O, water + Adenosine 5-triphosphate + Glutamine + Xanthosine 5'-phosphate -> Diphosphate, Pyrophosphate + Adenosine 5-monophosphate + Glutamate + 2 H+, proton + GMP  (chloroplast)
   Genes: GRMZM2G029573_T02.CDS or GRMZM2G029573_T03.CDS or GRMZM2G029573_T04.CDS or GRMZM2G147450_T03.CDS or GRMZM2G147450_T01.CDS or GRMZM2G147450_T02.CDS or GRMZM2G029573_T01.CDS
   Note: Evidence and GPR from Uniprot or BRENDA

79. AMP,sulfite:thioredoxin-disulfide oxidoreductase (adenosine-5'-phosphosulfate-forming), EC 1.8.4.10
   Adenosine 5-monophosphate + 2 H+, proton + Sulfite + Thioredoxin disulfide -> Adenosine 5-phosphosulfate + Thioredoxin  (chloroplast)
   Genes: A0A1S3AZP0
   Note: Evidence and GPR from Uniprot or BRENDA

80. ATP:adenylylsulfate 3'-phosphotransferase, EC 2.7.1.25
   Adenosine 5-triphosphate + 3 H+, proton + Adenosine 5-phosphosulfate -> Adenosine 5-diphosphate + 3'-Phosphoadenylyl sulfate  (chloroplast)
   Genes: At2g14750 or At5g67520 or At4g39940
   Note: Imported from aragem model, gpr from Uniprot

81. 3'-phospho-5'-adenylyl sulfate 3'-phosphohydrolase, EC 3.1.3.7
   H2O, water + 3'-Phosphoadenylyl sulfate -> Orthophosphate + 4 H+, proton + Adenosine 5-phosphosulfate  (chloroplast)
   Note: Imported from aragem model, gpr from Uniprot

82. beta-D-Glucose 6-phosphate ketol-isomerase, EC 5.3.1.9
   2 H+, proton + beta-D-glucose 6-phosphate <-> D-Fructose 6-phosphate  (chloroplast)
   Genes: ATSah_0_4G32830

83. ITP:D-fructose-6-phosphate 1-phosphotransferase, EC 2.7.1.11
   ITP + D-Fructose 6-phosphate -> IDP + Fructose 1,6-bisphosphate  (chloroplast)
   Genes: ATSah_0_2G23520 or ATSah_0_5G59770

84. D-mannose-6-phosphate aldose-ketose-isomerase, EC 5.3.1.8
   2 H+, proton + D-Mannose 6-phosphate <-> D-Fructose 6-phosphate  (chloroplast)
   Genes: Potri.004G099100 or Potri.017G115500
   Note: Evidence and GPR from Uniprot or BRENDA

85. isopentenyl-diphosphate:ferredoxin oxidoreductase, EC 1.17.7.4
   2 H+, proton + 2 Reduced ferredoxin + [PR0101] 1-Hydroxy-2-methyl-2-butenyl_4-diphosphate -> H2O, water + [PR0101] Isopentenyl_diphosphate + 2 Oxidized ferredoxin  (chloroplast)
   Genes: ATSah_0_4G42680

86. DAP aminotransferase, EC 2.6.1.83
   H2O, water + Glutamate + H+, proton + 2,3,4,5-Tetrahydrodipicolinate -> alpha-Ketoglutarate, 2-Oxoglutarate + Diaminopimelate  (chloroplast)
   Genes: ATSah_0_4G41980

87. L-glutamate:ferredoxin oxidoreductase (deaminating), EC 1.4.7.1
   Ammonia + alpha-Ketoglutarate, 2-Oxoglutarate + 2 H+, proton + 2 Reduced ferredoxin -> H2O, water + Glutamate + 2 Oxidized ferredoxin  (chloroplast)
   Genes: ATSah_0_2G41360 or ATSah_0_5G13010 or ATSah_0_5G51810

88. adenosine-3',5'-bisphosphate 3'-phosphohydrolase, EC 3.1.3.7, 3.1.3.97
   H2O, water + Adenosine 3',5'-bisphosphate -> Orthophosphate + Adenosine 5-monophosphate  (chloroplast)
   Note: Imported from aragem model, gpr from Uniprot

89. adenosine 5'-monophosphate phosphohydrolase, EC 3.1.3.5
   H2O, water + Adenosine 5-monophosphate -> Orthophosphate + Adenosine  (chloroplast)
   Genes: GRMZM2G044819_T01.CDS or GRMZM2G044819_T02.CDS or GRMZM2G044819_T03.CDS
   Note: Evidence and GPR from Uniprot or BRENDA

90. ATP:adenosine 5'-phosphotransferase, EC 2.7.1.20
   Adenosine 5-triphosphate + Adenosine -> Adenosine 5-diphosphate + Adenosine 5-monophosphate + H+, proton  (chloroplast)
   Genes: GRMZM2G144245_T01.CDS or GRMZM2G051842_T01.CDS or GRMZM2G171400_T01.CDS or GRMZM2G473104_T01.CDS or GRMZM2G072091_T01.CDS or GRMZM2G121128_T01.CDS or GRMZM2G051842_T02.CDS
   Note: Evidence and GPR from Uniprot or BRENDA

91. AMP aminohydrolase, EC 3.5.4.17, 3.5.4.6
   H2O, water + Adenosine 5-monophosphate + H+, proton -> Ammonia + Inosine 5-Monophosphate  (chloroplast)
   Genes: Potri.006G102000 or Potri.016G119300 or Potri.010G034800
   Note: Evidence and GPR from Uniprot or BRENDA

92. IMP_L-Aspartate ligase, EC 6.3.4.4
   Guanosine triphosphate + Aspartate + Inosine 5-Monophosphate -> Orthophosphate + Guanosine diphosphate + 2 H+, proton + adenylo-succinate  (chloroplast)
   Genes: ATSah_0_3G52660

93. dimethylallyl diphosphate:ferredoxin oxidoreductase, EC 1.17.7.4
   2 H+, proton + 2 Reduced ferredoxin + [PR0101] 1-Hydroxy-2-methyl-2-butenyl_4-diphosphate -> H2O, water + 2 Oxidized ferredoxin + Dimethylallyl_diphosphate  (chloroplast)
   Genes: ATSah_0_4G42680

94. GTP phosphohydrolase, EC 3.6.1.5, 3.6.5.1, 3.6.5.2, 3.6.5.3
   H2O, water + Guanosine triphosphate -> Orthophosphate + Guanosine diphosphate + H+, proton  (chloroplast)
   Genes: OtCpg00250
   Note: Imported from aragem model, gpr from Uniprot

95. tRNA (N6-dimethylallyladenosine):sulfur-donor,S-adenosyl-L-methionine C2-methylthiotransferase, EC 2.8.4.3
   Nicotinamide adenine dinucleotide phosphate - reduced + 2 S-Adenosylmethionine + tRNA containing 6-isopentenyladenosine + Sulfur donor <-> Nicotinamide adenine dinucleotide phosphate + Adenosylhomocysteine + L-Methionine + H+, proton + 5'-Deoxyadenosine + 2-Methylthio-N6-dimethylallyladenine in tRNA  (chloroplast)
   Genes: ATSah_0_4G44620

96. R10646, EC 2.8.4.3
   Nicotinamide adenine dinucleotide phosphate - reduced + S-Adenosylmethionine + tRNA containing 6-isopentenyladenosine + Sulfur donor <-> Nicotinamide adenine dinucleotide phosphate + L-Methionine + 5'-Deoxyadenosine + 2-Thio-N6-dimethylallyladenine in tRNA  (chloroplast)
   Genes: ATSah_0_4G44620

97. R10647, EC 2.8.4.3
   S-Adenosylmethionine + 2-Thio-N6-dimethylallyladenine in tRNA <-> Adenosylhomocysteine + H+, proton + 2-Methylthio-N6-dimethylallyladenine in tRNA  (chloroplast)
   Genes: ATSah_0_4G44620

98. ATP:HCO3- phosphotransferase, EC 6.3.5.5
   Adenosine 5-triphosphate + 2 H+, proton + Bicarbonate -> Adenosine 5-diphosphate + Carboxyphosphate  (chloroplast)
   Genes: ATSah_0_1G36610 or ATSah_0_3G36630

99. R10949, EC 6.3.5.5
   Ammonia + Carboxyphosphate -> Orthophosphate + 3 H+, proton + Carbamate  (chloroplast)
   Genes: ATSah_0_1G36610 or ATSah_0_3G36630

100. ATP sulfurylase, EC 2.7.7.4
   Adenosine 5-triphosphate + Sulfate + H+, proton -> Diphosphate, Pyrophosphate + Adenosine 5-phosphosulfate  (chloroplast)
   Genes: ATSah_0_3G32040 or ATSah_0_4G22580 or ATSah_0_5G42560

101. adenylylsulfate sulfohydrolase, EC 3.6.2.1
   H2O, water + Adenosine 5-phosphosulfate -> Adenosine 5-monophosphate + Sulfate + 2 H+, proton  (chloroplast)
   Genes: At3g56490
   Note: Imported from aragem model, gpr from Uniprot

102. Fd-NO2 reductase, EC 1.7.7.1
   8 H+, proton + Nitrite + 6 Reduced ferredoxin -> 2 H2O, water + Ammonia + 6 Oxidized ferredoxin  (chloroplast)
   Genes: ATSah_0_2G17550

103. L-cysteinylglycine dipeptidase, EC 3.4.11.1, 3.4.11.2, 3.4.11.23, 3.4.13.-
   H2O, water + Cys-Gly -> Glycine + Cysteine  (chloroplast)
   Genes: At4g30910 or At4g30920
   Note: Imported from aragem model, gpr from Uniprot

104. L-cysteine:sulfur-acceptor sulfurtransferase, EC 2.8.1.7
   Cysteine + [Protein]-L-cysteine <-> L-Alanine + [Protein]-S-sulfanyl-L-cysteine  (chloroplast)
   Genes: ATSah_0_1G17300

105. [enzyme]-S-sulfanylcysteine:sulfur-acceptor sulfurtransferase, EC 2.8.1.7
   [Protein]-L-cysteine + [Enzyme]-S-sulfanylcysteine <-> [Enzyme]-cysteine + [Protein]-S-sulfanyl-L-cysteine  (chloroplast)
   Genes: ATSah_0_1G17300

106. R12690, EC 2.8.1.2
   [Protein]-S-sulfanyl-L-cysteine + Thioredoxin -> H+, proton + Hydrosulfide + [Protein]-L-cysteine + Thioredoxin disulfide  (chloroplast)
   Note: Evidence and GPR from Uniprot or BRENDA

107. SO3 reductase, EC 1.8.7.1
   7 H+, proton + Sulfite + 6 Reduced ferredoxin -> 3 H2O, water + 6 Oxidized ferredoxin + Hydrosulfide  (chloroplast)
   Genes: ATSah_0_5G13410

108. 3-aminopropanal:NAD+ oxidoreductase, EC 1.2.1.19, 1.2.1.3, 1.2.1.5
   H2O, water + Nicotinamide adenine dinucleotide + 3-Aminopropanal -> Nicotinamide adenine dinucleotide - reduced + H+, proton + beta-Alanine  (chloroplast)
   Genes: At4g34240 or At1g74920
   Note: Imported from aragem model, gpr from Uniprot

109. DAP decarboxylase, EC 4.1.1.20
   H+, proton + meso-Diaminopimelate -> CO2, carbon dioxide + Lysine  (chloroplast)
   Genes: ATSah_0_3G23460 or ATSah_0_5G20060

110. formate:NADP+ oxidoreductase, EC 1.17.1.10
   Nicotinamide adenine dinucleotide phosphate + Formate <-> Nicotinamide adenine dinucleotide phosphate - reduced + CO2, carbon dioxide  (chloroplast)
   Genes: GRMZM2G085078_T01.CDS or GRMZM2G085078_T02.CDS
   Note: Evidence and GPR from Uniprot or BRENDA

111. (E)-4-hydroxy-3-methylbut-2-enyl-diphosphate synthase, EC 1.17.7.1
   H+, proton + 2 Reduced ferredoxin + 2-C-Methyl-D-erythritol 2 4-cyclodiphosphate -> H2O, water + 2 Oxidized ferredoxin + [PR0101] 1-Hydroxy-2-methyl-2-butenyl_4-diphosphate  (chloroplast)

112. L-histidinol:NAD+ oxidoreductase, EC 1.1.1.23
   H2O, water + 2 Nicotinamide adenine dinucleotide + L-histidinol -> 2 Nicotinamide adenine dinucleotide - reduced + 2 H+, proton + L-Histidine  (chloroplast)
   Genes: At5g63890
   Note: Imported from aragem model, gpr from Uniprot

113. adomet-dependent methyltransferase, EC 2.1.1.-
   S-Adenosylmethionine + Tetrahydropteroyltri-L-glutamate <-> Adenosylhomocysteine + H+, proton + 5-Methyltetrahydropteroyltri-L-glutamate  (chloroplast)
   Note: see doi.org/10.1074/jbc.M313250200

114. ATP:dGDP phosphotransferase, EC 2.7.4.6
   Adenosine 5-triphosphate + H+, proton + dGDP -> Adenosine 5-diphosphate + dGTP  (chloroplast)
   Genes: At4g11010 or At5g63310 or At4g23900

115. dGTP:pyruvate 2-O-phosphotransferase, EC 2.7.1.40
   Phosphoenolpyruvate + 2 H+, proton + dGDP -> Pyruvate + dGTP  (chloroplast)
   Genes: (At1g32440 and At3g22960) or (At3g22960 and At5g52920)

116. (R)-S-Lactoylglutathione methylglyoxal-lyase (isomerizing), EC 4.4.1.5
   (R)-S-Lactoylglutathione <-> Glutathione + H+, proton + Methylglyoxal  (chloroplast)
   Genes: At1g67280

117. glutathione gamma-glutamylaminopeptidase, EC 3.4.19.13
   H2O, water + Glutathione -> Glutamate + Cys-Gly  (chloroplast)
   Genes: unknown gene
   Note: Evidence and GPR from Uniprot or BRENDA

118. glutamate racemase, EC 5.1.1.3
   Glutamate + H+, proton <-> D-Glutamate  (chloroplast)
   Genes: A0A9Q0BYR0
   Note: Evidence exists only for production of D-glutamate, so there must be some way to get rid of it

119. ATP:adenylylsulfate 3'-phosphotransferase, EC 2.7.1.25
   Adenosine 5-triphosphate + H+, proton + Adenylyl selenate -> Adenosine 5-diphosphate + 3'-Phosphoadenylyl selenate  (chloroplast)
   Genes: At2g14750 or At5g67520 or At4g39940
   Note: Imported from aragem model, gpr from Uniprot

120. rxn11637
   Nicotinamide adenine dinucleotide phosphate - reduced + 3'-Phosphoadenylyl selenate -> Nicotinamide adenine dinucleotide phosphate + 5 H+, proton + Selenite + Adenosine 3',5'-bisphosphate  (chloroplast)
   Genes: unknown gene
   Note: Evidence and GPR from Uniprot or BRENDA

121. geranylgeranyl-diphosphate:isopentenyl-diphosphate transtransferase, EC 2.5.1.81
   3 H+, proton + [PR0101] Isopentenyl_diphosphate + Geranylgeranyl_diphosphate -> Diphosphate, Pyrophosphate + all-trans-Pentaprenyl diphosphate  (chloroplast)
   Genes: A0A0U3BRC5
   Note: Imported from aragem model, gpr from Uniprot

122. PPTT, EC 2.5.1.-
   [PR0101] Isopentenyl_diphosphate + all-trans-Pentaprenyl diphosphate -> Diphosphate, Pyrophosphate + all-trans-Hexaprenyl diphosphate  (chloroplast)
   Genes: At4g36810 or At1g78510 or At3g14530 or At2g18620 or At3g29430 or At3g14550 or At1g22940 or At3g14510 or At3g32040
   Note: Imported from aragem model, gpr from Uniprot

123. trans-hexaprenyltranstransferase, EC 2.5.1.-
   [PR0101] Isopentenyl_diphosphate + all-trans-Hexaprenyl diphosphate -> Diphosphate, Pyrophosphate + all-trans-Heptaprenyl diphosphate  (chloroplast)
   Genes: At4g36810 or At1g78510 or At3g14530 or At2g18620 or At3g29430 or At3g14550 or At1g22940 or At3g14510 or At3g32040
   Note: Imported from aragem model, gpr from Uniprot

124. (E)-heptaprenyl-diphosphate:isopentenyl-diphosphate heptaprenyltranstransferase
   [PR0101] Isopentenyl_diphosphate + all-trans-Heptaprenyl diphosphate -> Diphosphate, Pyrophosphate + all-trans-Octaprenyl diphosphate  (chloroplast)
   Genes: At4g36810 or At1g78510 or At3g14530 or At2g18620 or At3g29430 or At3g14550 or At1g22940 or At3g14510 or At3g32040

125. (E)-octaprenyl-diphosphate:isopentenyl-diphosphate octaprenyltranstransferase, EC 2.5.1.-
   [PR0101] Isopentenyl_diphosphate + all-trans-Octaprenyl diphosphate -> Diphosphate, Pyrophosphate + all-trans-Nonaprenyl diphosphate  (chloroplast)
   Genes: At4g36810 or At1g78510 or At3g14530 or At2g18620 or At3g29430 or At3g14550 or At1g22940 or At3g14510 or At3g32040
   Note: Imported from aragem model, gpr from Uniprot

126. geranyl-diphosphate:isopentenyl-diphosphate transtransferase (adding 7 isopentenyl units), EC 2.5.1.84
   3 H+, proton + 7 [PR0101] Isopentenyl_diphosphate + Geranyl_diphosphate -> 7 Diphosphate, Pyrophosphate + all-trans-Nonaprenyl diphosphate  (chloroplast)
   Genes: Os05g0582300 or Os12g0271700
   Note: Imported from aragem model, gpr from Uniprot

127. ATP:dTMP phosphotransferase, EC 2.7.4.12, 2.7.4.9
   Adenosine 5-triphosphate + H+, proton + dTMP -> Adenosine 5-diphosphate + dTDP  (chloroplast)
   Note: Imported from aragem model, gpr from Uniprot